Path2Models BMID000000141658: Taurine and hypotaurine metabolism
Organism: Pseudomonas fulva (strain 12-X)
7 reactions and 18 genes.
The model assigns no subsystems; reactions are grouped by the KEGG pathway of their KEGG reaction, so a group may be only a fragment of its pathway. Arrows are two-way because the pipeline did not curate directions.

1. L-glutamate:NAD+ oxidoreductase (deaminating) (MNXR32818_i), EC 1.4.1.2, 1.4.1.3, 1.4.1.4
   H2O + NAD(+) + L-glutamate ⇌ H(+) + NADH(2-) + NH4(+) + 2-oxoglutarate  (intracellular)
   Genes: Psefu_1848 or Psefu_3724 or Psefu_0430 or Psefu_0431 or MetaCyc_GHQV_1878_MONOMER
   KEGG R00243

2. Taurine, 2-oxoglutarate:O2 oxidoreductase (sulfite-forming) (MNXR4987_i), EC 1.14.11.17
   CO(2) + ammonioacetaldehyde + succinate(2-) + HSO(3)(-) ⇌ 2-oxoglutarate + taurine + dioxygen  (intracellular)
   Genes: Psefu_0231 or Psefu_2411 or MetaCyc_GHQV_237_MONOMER or MetaCyc_GHQV_2444_MONOMER
   KEGG R05320

3. (5-L-glutamyl)-peptide:taurine 5-glutamyltransferase (MNXR59275_i), EC 2.3.2.2
   taurine + (5-L-Glutamyl)-peptide ⇌ a peptide + 5-Glutamyl-taurine  (intracellular)
   Genes: Psefu_0168 or Psefu_0795 or Psefu_4388
   KEGG R01687

4. L-Alanine:NAD+ oxidoreductase (deaminating) (MNXR621_i), EC 1.4.1.1
   H2O + L-alanine zwitterion + NAD(+) ⇌ H(+) + NADH(2-) + NH4(+) + pyruvate  (intracellular)
   Genes: Psefu_2693
   KEGG R00396

5. acetyl-CoA:phosphate acetyltransferase (MNXR4502_i), EC 2.3.1.8
   CoA + acetyl phosphate(2-) ⇌ acetyl-CoA(4-) + phosphate  (intracellular)
   Genes: Psefu_3377 or MetaCyc_GHQV_3447_MONOMER
   KEGG R00230

6. ATP:acetate phosphotransferase (MNXR390_i), EC 2.7.2.1, 2.7.2.15
   acetyl phosphate(2-) + ADP ⇌ acetate + ATP  (intracellular)
   Genes: Psefu_3376 or MetaCyc_GHQV_3446_MONOMER
   KEGG R00315

7. isethionate:NADP+ oxidoreductase (MNXR9263_i), EC 1.1.1.313, 1.1.1.-
   H(+) + sulfoacetaldehyde + NADPH ⇌ 2-hydroxyethane-1-sulfonate + NADP(+)  (intracellular)
   Genes: Psefu_4080
   KEGG R02600

Genes: Psefu_1848, Psefu_3724, Psefu_0430, Psefu_0431, MetaCyc_GHQV_1878_MONOMER, Psefu_0231, Psefu_2411, MetaCyc_GHQV_237_MONOMER, MetaCyc_GHQV_2444_MONOMER, Psefu_3377, MetaCyc_GHQV_3447_MONOMER, Psefu_0168, Psefu_0795, Psefu_4388, Psefu_3376, MetaCyc_GHQV_3446_MONOMER, Psefu_4080, Psefu_2693